Tyrosine, Tryptophan, and Phenylalanine Metabolism in an organism or community that the file does not name
Subsystem of CL_bin_20_pep (JianfengLiu1/Biohydrogen_GEMs_iMeta), a genome-scale metabolic model of an organism or community that the file does not name. It holds 17 reactions and 13 genes.
The model file names no subsystems; reactions are grouped by the subsystem or pathway that their identifiers have in BiGG, VMH, KEGG or MetaCyc, so a group may be only a fragment of its pathway.

- 2-Oxoglutarate + L-Phenylalanine <=> L-Glutamate + Phenylpyruvate in the cytosol. Phenylalanine transaminase (EC 2.6.1.1, 2.6.1.5, 2.6.1.57, 2.6.1.9), encoded by CL_bin_20_GM000440 or CL_bin_20_GM000510 or CL_bin_20_GM000650. Rhea 25152, 25153; KEGG R00694; MetaNetX MNXR126234.
- 2-Oxoglutarate + L-Tyrosine <=> 3-(4-Hydroxyphenyl)pyruvate + L-Glutamate in the cytosol. Tyrosine transaminase (EC 2.6.1.1, 2.6.1.5, 2.6.1.57, 2.6.1.9), encoded by CL_bin_20_GM000440 or CL_bin_20_GM000510 or CL_bin_20_GM000650. Rhea 15093, 15094; KEGG R00734; MetaNetX MNXR105000.
- 3-Dehydroquinate => 3-Dehydroshikimate + H2O in the cytosol. 3-dehydroquinate dehydratase, irreversible (EC 4.2.1.10), no gene assigned. Rhea http://identifiers.org/rhea/21096,http://identifiers.org/rhea/21097,http://identifiers.org/rhea/21098,http://identifiers.org/rhea/21099.
- 3-Dehydroshikimate + H+ + NADPH <=> NADP+ + Shikimate in the cytosol. Shikimate dehydrogenase (EC 1.1.1.25, 1.1.1.282), encoded by CL_bin_20_GM000570. Rhea 17737, 17738; KEGG R02413; MetaNetX MNXR104378.
- ATP + Shikimate => ADP + H+ + Shikimate 5-phosphate in the cytosol. Shikimate kinase (EC 2.7.1.71), encoded by CL_bin_20_GM000490. Rhea 13121, 13122; KEGG R02412; MetaNetX MNXR104379.
- Phosphoenolpyruvate + Shikimate 5-phosphate <=> 5-O-(1-Carboxyvinyl)-3-phosphoshikimate + Phosphate in the cytosol. 3-phosphoshikimate 1-carboxyvinyltransferase (EC 2.5.1.19), no gene assigned. Rhea 21256, 21257; KEGG R03460; MetaNetX MNXR103226.
- 5-O-(1-Carboxyvinyl)-3-phosphoshikimate => Chorismate + Phosphate in the cytosol. Chorismate synthase (EC 4.2.3.5), no gene assigned. Rhea 21020, 21021; KEGG R01714; MetaNetX MNXR96709.
- Chorismate + L-Glutamine => Anthranilate + L-Glutamate + H+ + Pyruvate in the cytosol. Anthranilate synthase (EC 4.1.3.27), encoded by CL_bin_20_GM000447. Rhea 21732, 21733; KEGG R00986; MetaNetX MNXR95843.
- Anthranilate + 5-Phospho-alpha-D-ribose 1-diphosphate => Diphosphate + N-(5-Phospho-D-ribosyl)anthranilate in the cytosol. Anthranilate phosphoribosyltransferase (EC 2.4.2.18), encoded by CL_bin_20_GM000601. Rhea 11768, 11769; KEGG R01073; MetaNetX MNXR95842.
- N-(5-Phospho-D-ribosyl)anthranilate => 1-(2-Carboxyphenylamino)-1-deoxy-D-ribulose 5-phosphate in the cytosol. Phosphoribosylanthranilate isomerase (irreversible) (EC 5.3.1.24), encoded by CL_bin_20_GM000602. Rhea 21540, 21541; KEGG R03509; MetaNetX MNXR103156.
- 1-(2-Carboxyphenylamino)-1-deoxy-D-ribulose 5-phosphate + H+ => C'-(3-Indolyl)-glycerol 3-phosphate + CO2 + H2O in the cytosol. Indole-3-glycerol-phosphate synthase (EC 4.1.1.48), encoded by CL_bin_20_GM000002. Rhea 23476, 23477; KEGG R03508; MetaNetX MNXR100814.
- C'-(3-Indolyl)-glycerol 3-phosphate + L-Serine => Glyceraldehyde 3-phosphate + H2O + L-Tryptophan in the cytosol. Tryptophan synthase (indoleglycerol phosphate) (EC 4.2.1.20), encoded by CL_bin_20_GM000600 or (CL_bin_20_GM000600 and CL_bin_20_GM001277). Rhea 10532, 10533; KEGG R02722; MetaNetX MNXR104343.
- C'-(3-Indolyl)-glycerol 3-phosphate => Glyceraldehyde 3-phosphate + Indole in the cytosol. Tryptophan synthase (indoleglycerol phosphate) (EC 4.1.2.8, 4.2.1.20), encoded by CL_bin_20_GM000600. Rhea 14081, 14082; KEGG R02340; MetaNetX MNXR99889.
- Indole + L-Serine => H2O + L-Tryptophan in the cytosol. Tryptophan synthase (indole) (EC 4.2.1.122, 4.2.1.20), encoded by CL_bin_20_GM001277. Rhea 26434, 26435; KEGG R00674; MetaNetX MNXR104946.
- Chorismate => Prephenate in the cytosol. Chorismate mutase (EC 5.4.99.5), encoded by CL_bin_20_GM000489. Rhea 13897, 13898; KEGG R01715; MetaNetX MNXR96708.
- NAD+ + Prephenate => 3-(4-Hydroxyphenyl)pyruvate + CO2 + NADH in the cytosol. Prephenate dehydrogenase (EC 1.3.1.12), encoded by CL_bin_20_GM000569. Rhea 13869, 13870; KEGG R01728; MetaNetX MNXR103121.
- H+ + Prephenate => CO2 + H2O + Phenylpyruvate in the cytosol. Prephenate dehydratase (EC 4.2.1.51, 4.2.1.91), no gene assigned. Rhea http://identifiers.org/rhea/21648,http://identifiers.org/rhea/21649,http://identifiers.org/rhea/21650,http://identifiers.org/rhea/21651.